A KEGG organism pathway
Organism: Arcobacter venerupis (Prokaryotes > Bacteria > Campylobacterota > Arcobacter) (part 1 of 6)
The steps and any description are KEGG's general ones. This genome's genes are matched to them by orthology.

Reaction sequence 1:
Step 1: Acetyl-[acyl-carrier protein] + Malonyl-[acyl-carrier protein] <=> Acetoacetyl-[acp]. Acetyl-[acyl-carrier protein] + Malonyl-[acyl-carrier protein] <=> Acetoacetyl-[acp] + CO2 + Acyl-carrier protein (R04355, EC 2.3.1.179). Catalysed by 3-oxoacyl-[acyl-carrier-protein] synthase II: fabF (AVENP_2740).
Step 2: Acetoacetyl-[acp] <=> (3R)-3-Hydroxybutanoyl-[acyl-carrier protein]. (3R)-3-Hydroxybutanoyl-[acyl-carrier protein] + NADP+ <=> Acetoacetyl-[acp] + NADPH + H+ (R04533, EC 1.1.1.100). Catalysed by 3-oxoacyl-[acyl-carrier protein] reductase: AVENP_2354, fabG (AVENP_2738), AVENP_2938.
Step 3: (3R)-3-Hydroxybutanoyl-[acyl-carrier protein] <=> But-2-enoyl-[acyl-carrier protein]. (3R)-3-Hydroxybutanoyl-[acyl-carrier protein] <=> But-2-enoyl-[acyl-carrier protein] + H2O (R04428, EC 4.2.1.59). Catalysed by 3-hydroxyacyl-[acyl-carrier-protein] dehydratase: fabZ (AVENP_2991).
Step 4: But-2-enoyl-[acyl-carrier protein] <=> Butyryl-[acp]. Butyryl-[acp] + NAD+ <=> But-2-enoyl-[acyl-carrier protein] + NADH + H+ (R04429, EC 1.3.1.9). Catalysed by enoyl-[acyl-carrier protein] reductase I: fabI (AVENP_2808). Alternatively: Butyryl-[acp] + NADP+ <=> But-2-enoyl-[acyl-carrier protein] + NADPH + H+ (R04430, EC 1.3.1.10). Catalysed by enoyl-[acyl-carrier protein] reductase I: fabI.
Step 5: Butyryl-[acp] + Malonyl-[acyl-carrier protein] <=> 3-Oxohexanoyl-[acp]. Butyryl-[acp] + Malonyl-[acyl-carrier protein] <=> 3-Oxohexanoyl-[acp] + CO2 + Acyl-carrier protein (R04952, EC 2.3.1.179). Catalysed by 3-oxoacyl-[acyl-carrier-protein] synthase II: fabF.
Step 6: 3-Oxohexanoyl-[acp] <=> (3R)-3-Hydroxyhexanoyl-[acyl-carrier protein]. (3R)-3-Hydroxyhexanoyl-[acyl-carrier protein] + NADP+ <=> 3-Oxohexanoyl-[acp] + NADPH + H+ (R04953, EC 1.1.1.100). Catalysed by 3-oxoacyl-[acyl-carrier protein] reductase: AVENP_2354, fabG, AVENP_2938.
Step 7: (3R)-3-Hydroxyhexanoyl-[acyl-carrier protein] <=> trans-Hex-2-enoyl-[acp]. (3R)-3-Hydroxyhexanoyl-[acyl-carrier protein] <=> trans-Hex-2-enoyl-[acp] + H2O (R04954, EC 4.2.1.59). Catalysed by 3-hydroxyacyl-[acyl-carrier-protein] dehydratase: fabZ.
Step 8: trans-Hex-2-enoyl-[acp] <=> Hexanoyl-[acp]. Hexanoyl-[acp] + NAD+ <=> trans-Hex-2-enoyl-[acp] + NADH + H+ (R04955, EC 1.3.1.9). Catalysed by enoyl-[acyl-carrier protein] reductase I: fabI. Alternatively: Hexanoyl-[acp] + NADP+ <=> trans-Hex-2-enoyl-[acp] + NADPH + H+ (R04956, EC 1.3.1.10). Catalysed by enoyl-[acyl-carrier protein] reductase I: fabI.
Step 9: Hexanoyl-[acp] + Malonyl-[acyl-carrier protein] <=> 3-Oxooctanoyl-[acp]. Hexanoyl-[acp] + Malonyl-[acyl-carrier protein] <=> 3-Oxooctanoyl-[acp] + CO2 + Acyl-carrier protein (R04957, EC 2.3.1.179). Catalysed by 3-oxoacyl-[acyl-carrier-protein] synthase II: fabF.
Step 10: 3-Oxooctanoyl-[acp] <=> (3R)-3-Hydroxyoctanoyl-[acyl-carrier protein]. (3R)-3-Hydroxyoctanoyl-[acyl-carrier protein] + NADP+ <=> 3-Oxooctanoyl-[acp] + NADPH + H+ (R04536, EC 1.1.1.100). Catalysed by 3-oxoacyl-[acyl-carrier protein] reductase: AVENP_2354, fabG, AVENP_2938.
Step 11: (3R)-3-Hydroxyoctanoyl-[acyl-carrier protein] <=> trans-Oct-2-enoyl-[acp]. (3R)-3-Hydroxyoctanoyl-[acyl-carrier protein] <=> trans-Oct-2-enoyl-[acp] + H2O (R04537, EC 4.2.1.59). Catalysed by 3-hydroxyacyl-[acyl-carrier-protein] dehydratase: fabZ.
Step 12: trans-Oct-2-enoyl-[acp] <=> Octanoyl-[acp]. Octanoyl-[acp] + NAD+ <=> trans-Oct-2-enoyl-[acp] + NADH + H+ (R04958, EC 1.3.1.9). Catalysed by enoyl-[acyl-carrier protein] reductase I: fabI. Alternatively: Octanoyl-[acp] + NADP+ <=> trans-Oct-2-enoyl-[acp] + NADPH + H+ (R04959, EC 1.3.1.10). Catalysed by enoyl-[acyl-carrier protein] reductase I: fabI.
Step 13: Octanoyl-[acp] + Malonyl-[acyl-carrier protein] <=> 3-Oxodecanoyl-[acp]. Octanoyl-[acp] + Malonyl-[acyl-carrier protein] <=> 3-Oxodecanoyl-[acp] + CO2 + Acyl-carrier protein (R04960, EC 2.3.1.179). Catalysed by 3-oxoacyl-[acyl-carrier-protein] synthase II: fabF.
Step 14: 3-Oxodecanoyl-[acp] <=> (3R)-3-Hydroxydecanoyl-[acyl-carrier protein]. (3R)-3-Hydroxydecanoyl-[acyl-carrier protein] + NADP+ <=> 3-Oxodecanoyl-[acp] + NADPH (R04534, EC 1.1.1.100). Catalysed by 3-oxoacyl-[acyl-carrier protein] reductase: AVENP_2354, fabG, AVENP_2938.
Step 15: (3R)-3-Hydroxydecanoyl-[acyl-carrier protein] <=> trans-Dec-2-enoyl-[acp]. (3R)-3-Hydroxydecanoyl-[acyl-carrier protein] <=> trans-Dec-2-enoyl-[acp] + H2O (R04535, EC 4.2.1.59). Catalysed by 3-hydroxyacyl-[acyl-carrier-protein] dehydratase: fabZ.
Step 16: trans-Dec-2-enoyl-[acp] <=> Decanoyl-[acp]. Decanoyl-[acp] + NAD+ <=> trans-Dec-2-enoyl-[acp] + NADH + H+ (R04961, EC 1.3.1.9). Catalysed by enoyl-[acyl-carrier protein] reductase I: fabI. Alternatively: Decanoyl-[acp] + NADP+ <=> trans-Dec-2-enoyl-[acp] + NADPH + H+ (R04962, EC 1.3.1.10). Catalysed by enoyl-[acyl-carrier protein] reductase I: fabI.
Step 17: Decanoyl-[acp] + Malonyl-[acyl-carrier protein] <=> 3-Oxododecanoyl-[acp]. Decanoyl-[acp] + Malonyl-[acyl-carrier protein] <=> 3-Oxododecanoyl-[acp] + CO2 + Acyl-carrier protein (R04963, EC 2.3.1.179). Catalysed by 3-oxoacyl-[acyl-carrier-protein] synthase II: fabF.
Step 18: 3-Oxododecanoyl-[acp] <=> (3R)-3-Hydroxydodecanoyl-[acyl-carrier protein]. (3R)-3-Hydroxydodecanoyl-[acyl-carrier protein] + NADP+ <=> 3-Oxododecanoyl-[acp] + NADPH + H+ (R04964, EC 1.1.1.100). Catalysed by 3-oxoacyl-[acyl-carrier protein] reductase: AVENP_2354, fabG, AVENP_2938.
Step 19: (3R)-3-Hydroxydodecanoyl-[acyl-carrier protein] <=> trans-Dodec-2-enoyl-[acp]. (3R)-3-Hydroxydodecanoyl-[acyl-carrier protein] <=> trans-Dodec-2-enoyl-[acp] + H2O (R04965, EC 4.2.1.59). Catalysed by 3-hydroxyacyl-[acyl-carrier-protein] dehydratase: fabZ.
Step 20: trans-Dodec-2-enoyl-[acp] <=> Dodecanoyl-[acyl-carrier protein]. Dodecanoyl-[acyl-carrier protein] + NAD+ <=> trans-Dodec-2-enoyl-[acp] + NADH + H+ (R04724, EC 1.3.1.9). Catalysed by enoyl-[acyl-carrier protein] reductase I: fabI. Alternatively: Dodecanoyl-[acyl-carrier protein] + NADP+ <=> trans-Dodec-2-enoyl-[acp] + NADPH + H+ (R04725, EC 1.3.1.10). Catalysed by enoyl-[acyl-carrier protein] reductase I: fabI.
Step 21: Dodecanoyl-[acyl-carrier protein] + Malonyl-[acyl-carrier protein] <=> 3-Oxotetradecanoyl-[acp]. Dodecanoyl-[acyl-carrier protein] + Malonyl-[acyl-carrier protein] <=> 3-Oxotetradecanoyl-[acp] + CO2 + Acyl-carrier protein (R04726, EC 2.3.1.179). Catalysed by 3-oxoacyl-[acyl-carrier-protein] synthase II: fabF.
Step 22: 3-Oxotetradecanoyl-[acp] <=> (3R)-3-Hydroxytetradecanoyl-[acyl-carrier protein]. (3R)-3-Hydroxytetradecanoyl-[acyl-carrier protein] + NADP+ <=> 3-Oxotetradecanoyl-[acp] + NADPH + H+ (R04566, EC 1.1.1.100). Catalysed by 3-oxoacyl-[acyl-carrier protein] reductase: AVENP_2354, fabG, AVENP_2938.
Step 23: (3R)-3-Hydroxytetradecanoyl-[acyl-carrier protein] <=> trans-Tetradec-2-enoyl-[acp]. (3R)-3-Hydroxytetradecanoyl-[acyl-carrier protein] <=> trans-Tetradec-2-enoyl-[acp] + H2O (R04568, EC 4.2.1.59). Catalysed by 3-hydroxyacyl-[acyl-carrier-protein] dehydratase: fabZ.
Step 24: trans-Tetradec-2-enoyl-[acp] <=> Tetradecanoyl-[acp]. Tetradecanoyl-[acp] + NAD+ <=> trans-Tetradec-2-enoyl-[acp] + NADH + H+ (R04966, EC 1.3.1.9). Catalysed by enoyl-[acyl-carrier protein] reductase I: fabI. Alternatively: Tetradecanoyl-[acp] + NADP+ <=> trans-Tetradec-2-enoyl-[acp] + NADPH + H+ (R04967, EC 1.3.1.10). Catalysed by enoyl-[acyl-carrier protein] reductase I: fabI.
Step 25: Tetradecanoyl-[acp] + Malonyl-[acyl-carrier protein] <=> 3-Oxohexadecanoyl-[acp]. Tetradecanoyl-[acp] + Malonyl-[acyl-carrier protein] <=> 3-Oxohexadecanoyl-[acp] + CO2 + Acyl-carrier protein (R04968, EC 2.3.1.179). Catalysed by 3-oxoacyl-[acyl-carrier-protein] synthase II: fabF.
Step 26: 3-Oxohexadecanoyl-[acp] <=> (3R)-3-Hydroxypalmitoyl-[acyl-carrier protein]. (3R)-3-Hydroxypalmitoyl-[acyl-carrier protein] + NADP+ <=> 3-Oxohexadecanoyl-[acp] + NADPH + H+ (R04543, EC 1.1.1.100). Catalysed by 3-oxoacyl-[acyl-carrier protein] reductase: AVENP_2354, fabG, AVENP_2938.
Step 27: (3R)-3-Hydroxypalmitoyl-[acyl-carrier protein] <=> trans-Hexadec-2-enoyl-[acp]. (3R)-3-Hydroxypalmitoyl-[acyl-carrier protein] <=> trans-Hexadec-2-enoyl-[acp] + H2O (R04544, EC 4.2.1.59). Catalysed by 3-hydroxyacyl-[acyl-carrier-protein] dehydratase: fabZ.
Step 28: trans-Hexadec-2-enoyl-[acp] <=> Hexadecanoyl-[acp]. Hexadecanoyl-[acp] + NAD+ <=> trans-Hexadec-2-enoyl-[acp] + NADH + H+ (R04969, EC 1.3.1.9). Catalysed by enoyl-[acyl-carrier protein] reductase I: fabI. Alternatively: Hexadecanoyl-[acp] + NADP+ <=> trans-Hexadec-2-enoyl-[acp] + NADPH + H+ (R04970, EC 1.3.1.10). Catalysed by enoyl-[acyl-carrier protein] reductase I: fabI.

Reaction sequence 2 (genes listed for only part of it):
Step 1: Palmitoyl-CoA <=> trans-Hexadec-2-enoyl-CoA. Palmitoyl-CoA + FAD <=> trans-Hexadec-2-enoyl-CoA + FADH2 (R01279, EC 1.3.99.-). Catalysed by acyl-CoA dehydrogenase: fadE (AVENP_1211).
Step 2: trans-Hexadec-2-enoyl-CoA <=> (S)-3-Hydroxyhexadecanoyl-CoA. (S)-3-Hydroxyhexadecanoyl-CoA <=> trans-Hexadec-2-enoyl-CoA + H2O (R04738, EC 4.2.1.17). Catalysed by 3-hydroxyacyl-CoA dehydrogenase / enoyl-CoA hydratase / 3-hydroxybutyryl-CoA epimerase: fadJ (AVENP_1212).
Step 3: (S)-3-Hydroxyhexadecanoyl-CoA <=> 3-Oxopalmitoyl-CoA. (S)-3-Hydroxyhexadecanoyl-CoA + NAD+ <=> 3-Oxopalmitoyl-CoA + NADH + H+ (R04737, EC 1.1.1.35). Catalysed by 3-hydroxyacyl-CoA dehydrogenase / enoyl-CoA hydratase / 3-hydroxybutyryl-CoA epimerase: fadJ.
Step 4: 3-Oxopalmitoyl-CoA <=> Tetradecanoyl-CoA + Acetyl-CoA. Tetradecanoyl-CoA + Acetyl-CoA <=> CoA + 3-Oxopalmitoyl-CoA (R03991, EC 2.3.1.16). Catalysed by acetyl-CoA acyltransferase: fadI (AVENP_1213).
Step 5: Tetradecanoyl-CoA <=> trans-Tetradec-2-enoyl-CoA. Tetradecanoyl-CoA + FAD <=> trans-Tetradec-2-enoyl-CoA + FADH2 (R03990, EC 1.3.99.-). Catalysed by acyl-CoA dehydrogenase: fadE.
Step 6: trans-Tetradec-2-enoyl-CoA <=> (S)-3-Hydroxytetradecanoyl-CoA. (S)-3-Hydroxytetradecanoyl-CoA <=> trans-Tetradec-2-enoyl-CoA + H2O (R04740, EC 4.2.1.17). Catalysed by 3-hydroxyacyl-CoA dehydrogenase / enoyl-CoA hydratase / 3-hydroxybutyryl-CoA epimerase: fadJ.
Step 7: (S)-3-Hydroxytetradecanoyl-CoA <=> 3-Oxotetradecanoyl-CoA. (S)-3-Hydroxytetradecanoyl-CoA + NAD+ <=> 3-Oxotetradecanoyl-CoA + NADH (R04739, EC 1.1.1.35). Catalysed by 3-hydroxyacyl-CoA dehydrogenase / enoyl-CoA hydratase / 3-hydroxybutyryl-CoA epimerase: fadJ.
Step 8: 3-Oxotetradecanoyl-CoA <=> Lauroyl-CoA + Acetyl-CoA. Lauroyl-CoA + Acetyl-CoA <=> CoA + 3-Oxotetradecanoyl-CoA (R03858, EC 2.3.1.16). Catalysed by acetyl-CoA acyltransferase: fadI.
Step 9: Lauroyl-CoA <=> 2-trans-Dodecenoyl-CoA. Lauroyl-CoA + FAD <=> 2-trans-Dodecenoyl-CoA + FADH2 (R03857, EC 1.3.99.-). Catalysed by acyl-CoA dehydrogenase: fadE.
Step 10: 2-trans-Dodecenoyl-CoA <=> (S)-3-Hydroxydodecanoyl-CoA. (S)-3-Hydroxydodecanoyl-CoA <=> 2-trans-Dodecenoyl-CoA + H2O (R04170, EC 4.2.1.17). Catalysed by 3-hydroxyacyl-CoA dehydrogenase / enoyl-CoA hydratase / 3-hydroxybutyryl-CoA epimerase: fadJ.
Step 11: (S)-3-Hydroxydodecanoyl-CoA <=> 3-Oxododecanoyl-CoA. (S)-3-Hydroxydodecanoyl-CoA + NAD+ <=> 3-Oxododecanoyl-CoA + NADH + H+ (R04741, EC 1.1.1.35). Catalysed by 3-hydroxyacyl-CoA dehydrogenase / enoyl-CoA hydratase / 3-hydroxybutyryl-CoA epimerase: fadJ.
Step 12: 3-Oxododecanoyl-CoA <=> Decanoyl-CoA + Acetyl-CoA. Decanoyl-CoA + Acetyl-CoA <=> CoA + 3-Oxododecanoyl-CoA (R04742, EC 2.3.1.16). Catalysed by acetyl-CoA acyltransferase: fadI.
Step 13: Decanoyl-CoA <=> trans-Dec-2-enoyl-CoA. Decanoyl-CoA + FAD <=> trans-Dec-2-enoyl-CoA + FADH2 (R04754, EC 1.3.99.-). Catalysed by acyl-CoA dehydrogenase: fadE.
Step 14: trans-Dec-2-enoyl-CoA <=> (S)-Hydroxydecanoyl-CoA. (S)-Hydroxydecanoyl-CoA <=> trans-Dec-2-enoyl-CoA + H2O (R04744, EC 4.2.1.17). Catalysed by 3-hydroxyacyl-CoA dehydrogenase / enoyl-CoA hydratase / 3-hydroxybutyryl-CoA epimerase: fadJ.
Step 15: (S)-Hydroxydecanoyl-CoA <=> 3-Oxodecanoyl-CoA. Reaction R04743. No gene is listed for this step.
Step 16: 3-Oxodecanoyl-CoA <=> Octanoyl-CoA + Acetyl-CoA. Octanoyl-CoA + Acetyl-CoA <=> CoA + 3-Oxodecanoyl-CoA (R03778, EC 2.3.1.16). Catalysed by acetyl-CoA acyltransferase: fadI.
Step 17: Octanoyl-CoA <=> trans-Oct-2-enoyl-CoA. Octanoyl-CoA + FAD <=> trans-Oct-2-enoyl-CoA + FADH2 (R03777, EC 1.3.99.-). Catalysed by acyl-CoA dehydrogenase: fadE.
Step 18: trans-Oct-2-enoyl-CoA <=> (S)-3-Hydroxyoctanoyl-CoA. (S)-3-Hydroxyoctanoyl-CoA <=> trans-Oct-2-enoyl-CoA + H2O (R04746, EC 4.2.1.17). Catalysed by 3-hydroxyacyl-CoA dehydrogenase / enoyl-CoA hydratase / 3-hydroxybutyryl-CoA epimerase: fadJ.
Step 19: (S)-3-Hydroxyoctanoyl-CoA <=> 3-Oxooctanoyl-CoA. (S)-3-Hydroxyoctanoyl-CoA + NAD+ <=> 3-Oxooctanoyl-CoA + NADH + H+ (R04745, EC 1.1.1.35). Catalysed by 3-hydroxyacyl-CoA dehydrogenase / enoyl-CoA hydratase / 3-hydroxybutyryl-CoA epimerase: fadJ.
Step 20: 3-Oxooctanoyl-CoA <=> Hexanoyl-CoA + Acetyl-CoA. Hexanoyl-CoA + Acetyl-CoA <=> CoA + 3-Oxooctanoyl-CoA (R04747, EC 2.3.1.16). Catalysed by acetyl-CoA acyltransferase: fadI.
Step 21: Hexanoyl-CoA <=> trans-Hex-2-enoyl-CoA. Hexanoyl-CoA + FAD <=> trans-Hex-2-enoyl-CoA + FADH2 (R04751, EC 1.3.99.-). Catalysed by acyl-CoA dehydrogenase: fadE.
Step 22: trans-Hex-2-enoyl-CoA <=> (S)-Hydroxyhexanoyl-CoA. (S)-Hydroxyhexanoyl-CoA <=> trans-Hex-2-enoyl-CoA + H2O (R04749, EC 4.2.1.17). Catalysed by 3-hydroxyacyl-CoA dehydrogenase / enoyl-CoA hydratase / 3-hydroxybutyryl-CoA epimerase: fadJ.
Step 23: (S)-Hydroxyhexanoyl-CoA <=> 3-Oxohexanoyl-CoA. (S)-Hydroxyhexanoyl-CoA + NAD+ <=> 3-Oxohexanoyl-CoA + NADH + H+ (R04748, EC 1.1.1.35). Catalysed by 3-hydroxyacyl-CoA dehydrogenase / enoyl-CoA hydratase / 3-hydroxybutyryl-CoA epimerase: fadJ.
Step 24: 3-Oxohexanoyl-CoA <=> Butanoyl-CoA + Acetyl-CoA. Acetyl-CoA + Butanoyl-CoA <=> CoA + 3-Oxohexanoyl-CoA (R01177, EC 2.3.1.16, 2.3.1.9). Catalysed by acetyl-CoA C-acetyltransferase: fadI.
Step 25: Butanoyl-CoA <=> Crotonoyl-CoA. Butanoyl-CoA + FAD <=> FADH2 + Crotonoyl-CoA (R01175, EC 1.3.99.-). Catalysed by acyl-CoA dehydrogenase: fadE.
Step 26: Crotonoyl-CoA <=> (S)-3-Hydroxybutanoyl-CoA. (S)-3-Hydroxybutanoyl-CoA <=> Crotonoyl-CoA + H2O (R03026, EC 4.2.1.17). Catalysed by 3-hydroxyacyl-CoA dehydrogenase / enoyl-CoA hydratase / 3-hydroxybutyryl-CoA epimerase: fadJ.
Step 27: (S)-3-Hydroxybutanoyl-CoA <=> Acetoacetyl-CoA. (S)-3-Hydroxybutanoyl-CoA + NAD+ <=> Acetoacetyl-CoA + NADH + H+ (R01975, EC 1.1.1.35). Catalysed by 3-hydroxyacyl-CoA dehydrogenase / enoyl-CoA hydratase / 3-hydroxybutyryl-CoA epimerase: fadJ.
Step 28: Acetoacetyl-CoA <=> Acetyl-CoA. 2 Acetyl-CoA <=> CoA + Acetoacetyl-CoA (R00238, EC 2.3.1.16, 2.3.1.9). Catalysed by acetyl-CoA C-acetyltransferase: fadI.

Reaction sequence 3:
Step 1: L-Glutamate <=> L-Glutamyl-tRNA(Glu). tRNA(Glu) + L-Glutamate + ATP <=> L-Glutamyl-tRNA(Glu) + Diphosphate + AMP (R05578, EC 6.1.1.17). Catalysed by glutamyl-tRNA synthetase: gltX2 (AVENP_0131), gltX1 (AVENP_1604).
Step 2: L-Glutamyl-tRNA(Glu) <=> (S)-4-Amino-5-oxopentanoate. L-Glutamyl-tRNA(Glu) + NADPH + H+ <=> (S)-4-Amino-5-oxopentanoate + tRNA(Glu) + NADP+ (R04109, EC 1.2.1.70). Catalysed by glutamyl-tRNA reductase: hemA (AVENP_0557).
Step 3: (S)-4-Amino-5-oxopentanoate <=> 5-Aminolevulinate. 5-Aminolevulinate <=> (S)-4-Amino-5-oxopentanoate (R02272, EC 5.4.3.8). Catalysed by glutamate-1-semialdehyde 2,1-aminomutase: hemL (AVENP_1338).
Step 4: 5-Aminolevulinate <=> Porphobilinogen. 2 5-Aminolevulinate <=> Porphobilinogen + 2 H2O (R00036, EC 4.2.1.24). Catalysed by porphobilinogen synthase: hemB (AVENP_1577).
Step 5: Porphobilinogen <=> Hydroxymethylbilane. 4 Porphobilinogen + H2O <=> Hydroxymethylbilane + 4 Ammonia (R00084, EC 2.5.1.61). Catalysed by hydroxymethylbilane synthase: hemC (AVENP_0420).
Step 6: Hydroxymethylbilane <=> Uroporphyrinogen III. Hydroxymethylbilane <=> Uroporphyrinogen III + H2O (R03165, EC 4.2.1.75). Catalysed by uroporphyrinogen-III synthase: hemD (AVENP_1648).
Step 7: Uroporphyrinogen III <=> Coproporphyrinogen III. Uroporphyrinogen III <=> Coproporphyrinogen III + 4 CO2 (R03197, EC 4.1.1.37). Catalysed by uroporphyrinogen decarboxylase: hemE (AVENP_2434).
Step 8: Coproporphyrinogen III <=> Protoporphyrinogen IX. Coproporphyrinogen III + Oxygen <=> Protoporphyrinogen IX + 2 CO2 + 2 H2O (R03220, EC 1.3.3.3). Catalysed by coproporphyrinogen III oxidase: hemF (AVENP_1823). Alternatively: Coproporphyrinogen III + 2 S-Adenosyl-L-methionine <=> Protoporphyrinogen IX + 2 CO2 + 2 L-Methionine + 2 5'-Deoxyadenosine (R06895, EC 1.3.98.3). Catalysed by oxygen-independent coproporphyrinogen III oxidase: hemN1 (AVENP_1570).
Step 9: Protoporphyrinogen IX <=> Protoporphyrin. Protoporphyrinogen IX + 3 Acceptor <=> Protoporphyrin + 3 Reduced acceptor (R12605, EC 1.3.99.-). Catalysed by protoporphyrinogen IX oxidase: AVENP_0121.
Step 10: Protoporphyrin <=> Heme. Protoporphyrin + Fe2+ <=> Heme + 2 H+ (R00310, EC 4.98.1.1). Catalysed by protoporphyrin/coproporphyrin ferrochelatase: hemH1 (AVENP_0783), hemH2 (AVENP_1399).

Reaction sequence 4:
Step 1: 5-Phospho-alpha-D-ribose 1-diphosphate <=> 1-(5-Phospho-D-ribosyl)-ATP. 1-(5-Phospho-D-ribosyl)-ATP + Diphosphate <=> ATP + 5-Phospho-alpha-D-ribose 1-diphosphate (R01071, EC 2.4.2.17). Catalysed by ATP phosphoribosyltransferase: hisG(S) (AVENP_0478).
Step 2: 1-(5-Phospho-D-ribosyl)-ATP <=> Phosphoribosyl-AMP. 1-(5-Phospho-D-ribosyl)-ATP + H2O <=> Phosphoribosyl-AMP + Diphosphate (R04035, EC 3.6.1.31). Catalysed by phosphoribosyl-AMP cyclohydrolase / phosphoribosyl-ATP pyrophosphohydrolase: hisIE (AVENP_0192).
Step 3: Phosphoribosyl-AMP <=> 5-(5-Phospho-D-ribosylaminoformimino)-1-(5-phosphoribosyl)-imidazole-4-carboxamide. Phosphoribosyl-AMP + H2O <=> 5-(5-Phospho-D-ribosylaminoformimino)-1-(5-phosphoribosyl)-imidazole-4-carboxamide (R04037, EC 3.5.4.19). Catalysed by phosphoribosyl-AMP cyclohydrolase / phosphoribosyl-ATP pyrophosphohydrolase: hisIE.
Step 4: 5-(5-Phospho-D-ribosylaminoformimino)-1-(5-phosphoribosyl)-imidazole-4-carboxamide <=> N-(5'-Phospho-D-1'-ribulosylformimino)-5-amino-1-(5''-phospho-D-ribosyl)-4-imidazolecarboxamide (R04640, EC 5.3.1.16). Catalysed by phosphoribosylformimino-5-aminoimidazole carboxamide ribotide isomerase: hisA (AVENP_0720).
Step 5: N-(5'-Phospho-D-1'-ribulosylformimino)-5-amino-1-(5''-phospho-D-ribosyl)-4-imidazolecarboxamide <=> D-erythro-1-(Imidazol-4-yl)glycerol 3-phosphate. N-(5'-Phospho-D-1'-ribulosylformimino)-5-amino-1-(5''-phospho-D-ribosyl)-4-imidazolecarboxamide + L-Glutamine <=> D-erythro-1-(Imidazol-4-yl)glycerol 3-phosphate + 1-(5'-Phosphoribosyl)-5-amino-4-imidazolecarboxamide + L-Glutamate (R04558, EC 4.3.2.10). Catalysed by imidazole glycerol-phosphate synthase subunit HisF: hisF (AVENP_0127), wbuZ (AVENP_0937); imidazole glycerol-phosphate synthase subunit HisH: hisH (AVENP_0722), wbuY (AVENP_0936).
Step 6: D-erythro-1-(Imidazol-4-yl)glycerol 3-phosphate <=> 3-(Imidazol-4-yl)-2-oxopropyl phosphate. D-erythro-1-(Imidazol-4-yl)glycerol 3-phosphate <=> 3-(Imidazol-4-yl)-2-oxopropyl phosphate + H2O (R03457, EC 4.2.1.19). Catalysed by imidazoleglycerol-phosphate dehydratase: hisB (AVENP_1857).
Step 7: 3-(Imidazol-4-yl)-2-oxopropyl phosphate <=> L-Histidinol phosphate. L-Histidinol phosphate + 2-Oxoglutarate <=> 3-(Imidazol-4-yl)-2-oxopropyl phosphate + L-Glutamate (R03243, EC 2.6.1.9). Catalysed by histidinol-phosphate aminotransferase: AVENP_0981, hisC (AVENP_2805).
Step 8: L-Histidinol phosphate <=> L-Histidinol. L-Histidinol phosphate + H2O <=> L-Histidinol + Orthophosphate (R03013, EC 3.1.3.15). Catalysed by histidinol-phosphatase (PHP family): hisJ (AVENP_2661).
Step 9: L-Histidinol <=> L-Histidinal. L-Histidinol + NAD+ <=> L-Histidinal + NADH + H+ (R03012, EC 1.1.1.23). Catalysed by histidinol dehydrogenase: hisD (AVENP_0554).
Step 10: L-Histidinal <=> L-Histidine. L-Histidinal + H2O + NAD+ <=> L-Histidine + NADH + H+ (R01163, EC 1.1.1.23). Catalysed by histidinol dehydrogenase: hisD.

Reaction sequence 5:
Step 1: L-Aspartate <=> 4-Phospho-L-aspartate. ATP + L-Aspartate <=> ADP + 4-Phospho-L-aspartate (R00480, EC 2.7.2.4). Catalysed by aspartate kinase: lysC (AVENP_1612), AVENP_2281.
Step 2: 4-Phospho-L-aspartate <=> L-Aspartate 4-semialdehyde. L-Aspartate 4-semialdehyde + Orthophosphate + NADP+ <=> 4-Phospho-L-aspartate + NADPH + H+ (R02291, EC 1.2.1.11). Catalysed by aspartate-semialdehyde dehydrogenase: asd (AVENP_2436).
Step 3: L-Aspartate 4-semialdehyde <=> (2S,4S)-4-Hydroxy-2,3,4,5-tetrahydrodipicolinate. L-Aspartate 4-semialdehyde + Pyruvate <=> (2S,4S)-4-Hydroxy-2,3,4,5-tetrahydrodipicolinate + H2O (R10147, EC 4.3.3.7). Catalysed by 4-hydroxy-tetrahydrodipicolinate synthase: dapA (AVENP_2041).
Step 4: (2S,4S)-4-Hydroxy-2,3,4,5-tetrahydrodipicolinate <=> 2,3,4,5-Tetrahydrodipicolinate. 2,3,4,5-Tetrahydrodipicolinate + NAD+ + H2O <=> (2S,4S)-4-Hydroxy-2,3,4,5-tetrahydrodipicolinate + NADH + H+ (R04198, EC 1.17.1.8). Catalysed by 4-hydroxy-tetrahydrodipicolinate reductase: dapB (AVENP_2789). Alternatively: 2,3,4,5-Tetrahydrodipicolinate + NADP+ + H2O <=> (2S,4S)-4-Hydroxy-2,3,4,5-tetrahydrodipicolinate + NADPH + H+ (R04199, EC 1.17.1.8). Catalysed by 4-hydroxy-tetrahydrodipicolinate reductase: dapB.
Step 5: 2,3,4,5-Tetrahydrodipicolinate <=> N-Succinyl-2-L-amino-6-oxoheptanedioate. Succinyl-CoA + 2,3,4,5-Tetrahydrodipicolinate + H2O <=> CoA + N-Succinyl-2-L-amino-6-oxoheptanedioate (R04365, EC 2.3.1.117). Catalysed by 2,3,4,5-tetrahydropyridine-2,6-dicarboxylate N-succinyltransferase: dapD (AVENP_1325).
Step 6: N-Succinyl-2-L-amino-6-oxoheptanedioate <=> N-Succinyl-LL-2,6-diaminoheptanedioate. N-Succinyl-LL-2,6-diaminoheptanedioate + 2-Oxoglutarate <=> N-Succinyl-2-L-amino-6-oxoheptanedioate + L-Glutamate (R04475, EC 2.6.1.17). Catalysed by acetylornithine/N-succinyldiaminopimelate aminotransferase: argD (AVENP_0396), argDII (AVENP_1182).
Step 7: N-Succinyl-LL-2,6-diaminoheptanedioate <=> LL-2,6-Diaminoheptanedioate. N-Succinyl-LL-2,6-diaminoheptanedioate + H2O <=> Succinate + LL-2,6-Diaminoheptanedioate (R02734, EC 3.5.1.18). Catalysed by succinyl-diaminopimelate desuccinylase: dapE (AVENP_1440).
Step 8: LL-2,6-Diaminoheptanedioate <=> meso-2,6-Diaminoheptanedioate (R02735, EC 5.1.1.7). Catalysed by diaminopimelate epimerase: dapF (AVENP_0169).
Step 9: meso-2,6-Diaminoheptanedioate <=> L-Lysine. meso-2,6-Diaminoheptanedioate <=> L-Lysine + CO2 (R00451, EC 4.1.1.20). Catalysed by diaminopimelate decarboxylase: lysA (AVENP_2807).

Reaction sequence 6 (genes listed for only part of it):
Step 1: L-Aspartate <=> 4-Phospho-L-aspartate. Reaction R00480 (lysC, AVENP_2281), as in step 1 of reaction sequence 5.
Step 2: 4-Phospho-L-aspartate <=> L-Aspartate 4-semialdehyde. Reaction R02291 (asd), as in step 2 of reaction sequence 5.
Step 3: L-Aspartate 4-semialdehyde <=> L-Homoserine. L-Homoserine + NAD+ <=> L-Aspartate 4-semialdehyde + NADH + H+ (R01773, EC 1.1.1.3). Catalysed by homoserine dehydrogenase: hom (AVENP_0142). Alternatively: L-Homoserine + NADP+ <=> L-Aspartate 4-semialdehyde + NADPH + H+ (R01775, EC 1.1.1.3). Catalysed by homoserine dehydrogenase: hom.
Step 4: L-Homoserine <=> O-Succinyl-L-homoserine. Succinyl-CoA + L-Homoserine <=> CoA + O-Succinyl-L-homoserine (R01777, EC 2.3.1.46). Catalysed by homoserine O-acetyltransferase/O-succinyltransferase: metX (AVENP_1821).
Step 5: O-Succinyl-L-homoserine <=> L-Cystathionine. O-Succinyl-L-homoserine + L-Cysteine <=> L-Cystathionine + Succinate (R03260, EC 2.5.1.48). Catalysed by cystathionine gamma-synthase: AVENP_2331.
Step 6: From the product of step 3: L-Homoserine <=> O-Phospho-L-homoserine. ATP + L-Homoserine <=> ADP + O-Phospho-L-homoserine (R01771, EC 2.7.1.39). Catalysed by homoserine kinase: thrB (AVENP_2755).
Step 7: O-Phospho-L-homoserine <=> L-Cystathionine. Reaction R13363. No gene is listed for this step.
Step 8: L-Cystathionine <=> L-Homocysteine. L-Cystathionine + H2O <=> L-Homocysteine + Ammonia + Pyruvate (R01286, EC 4.4.1.13). Catalysed by cysteine-S-conjugate beta-lyase: metC (AVENP_2330); cysteine-S-conjugate beta-lyase: AVENP_0472.
Step 9: L-Homocysteine <=> L-Methionine. 5-Methyltetrahydrofolate + L-Homocysteine <=> Tetrahydrofolate + L-Methionine (R00946, EC 2.1.1.13). Catalysed by 5-methyltetrahydrofolate--homocysteine methyltransferase: metH (AVENP_0201). Alternatively: 5-Methyltetrahydropteroyltri-L-glutamate + L-Homocysteine <=> Tetrahydropteroyltri-L-glutamate + L-Methionine (R04405, EC 2.1.1.14). Catalysed by 5-methyltetrahydropteroyltriglutamate--homocysteine methyltransferase: metE (AVENP_2721).

Reaction sequence 7:
Step 1: ADP <=> dADP. dADP + Thioredoxin disulfide + H2O <=> Thioredoxin + ADP (R02017, EC 1.17.4.1). Catalysed by ribonucleoside-diphosphate reductase alpha chain: nrdA (AVENP_0077); ribonucleoside-diphosphate reductase beta chain: nrdB (AVENP_0078).
Step 2: dADP <=> dATP. ATP + dADP <=> ADP + dATP (R01137, EC 2.7.4.6). Catalysed by nucleoside-diphosphate kinase: ndk (AVENP_0409).
Step 3: New starting compound: GDP <=> dGDP. dGDP + Thioredoxin disulfide + H2O <=> GDP + Thioredoxin (R02019, EC 1.17.4.1). Catalysed by ribonucleoside-diphosphate reductase alpha chain: nrdA; ribonucleoside-diphosphate reductase beta chain: nrdB.
Step 4: dGDP <=> dGTP. ATP + dGDP <=> ADP + dGTP (R01857, EC 2.7.4.6). Catalysed by nucleoside-diphosphate kinase: ndk.
Step 5: New starting compound: CDP <=> dCDP. dCDP + Thioredoxin disulfide + H2O <=> Thioredoxin + CDP (R02024, EC 1.17.4.1). Catalysed by ribonucleoside-diphosphate reductase alpha chain: nrdA; ribonucleoside-diphosphate reductase beta chain: nrdB.
Step 6: dCDP <=> dCTP. ATP + dCDP <=> ADP + dCTP (R02326, EC 2.7.4.6). Catalysed by nucleoside-diphosphate kinase: ndk.
Step 7: New starting compound: UDP <=> dUDP. dUDP + Thioredoxin disulfide + H2O <=> Thioredoxin + UDP (R02018, EC 1.17.4.1). Catalysed by ribonucleoside-diphosphate reductase alpha chain: nrdA; ribonucleoside-diphosphate reductase beta chain: nrdB.
Step 8: dUDP <=> dUTP. ATP + dUDP <=> ADP + dUTP (R02331, EC 2.7.4.6). Catalysed by nucleoside-diphosphate kinase: ndk.

Reaction sequence 8:
Step 1: Oxaloacetate <=> Phosphoenolpyruvate. ATP + Oxaloacetate <=> ADP + Phosphoenolpyruvate + CO2 (R00341, EC 4.1.1.49). Catalysed by phosphoenolpyruvate carboxykinase (ATP): pckA (AVENP_1590).
Step 2: Phosphoenolpyruvate <=> 2-Phospho-D-glycerate. 2-Phospho-D-glycerate <=> Phosphoenolpyruvate + H2O (R00658, EC 4.2.1.11). Catalysed by enolase 1/2/3: eno (AVENP_2948).
Step 3: 2-Phospho-D-glycerate <=> 3-Phospho-D-glycerate (R01518, EC 5.4.2.12). Catalysed by 2,3-bisphosphoglycerate-independent phosphoglycerate mutase: pgm (AVENP_2657).
Step 4: 3-Phospho-D-glycerate <=> 3-Phospho-D-glyceroyl phosphate. ATP + 3-Phospho-D-glycerate <=> ADP + 3-Phospho-D-glyceroyl phosphate (R01512, EC 2.7.2.3). Catalysed by phosphoglycerate kinase: pgk (AVENP_2810).
Step 5: 3-Phospho-D-glyceroyl phosphate <=> D-Glyceraldehyde 3-phosphate. D-Glyceraldehyde 3-phosphate + Orthophosphate + NAD+ <=> 3-Phospho-D-glyceroyl phosphate + NADH + H+ (R01061, EC 1.2.1.12). Catalysed by glyceraldehyde 3-phosphate dehydrogenase (phosphorylating): AVENP_0173, gapA (AVENP_2811).
Step 6: D-Glyceraldehyde 3-phosphate <=> Glycerone phosphate (R01015, EC 5.3.1.1). Catalysed by triosephosphate isomerase (TIM): tpiA (AVENP_2809).
Step 7: Glycerone phosphate + D-Glyceraldehyde 3-phosphate <=> D-Fructose 1,6-bisphosphate. D-Fructose 1,6-bisphosphate <=> Glycerone phosphate + D-Glyceraldehyde 3-phosphate (R01068, EC 4.1.2.13). Catalysed by fructose-bisphosphate aldolase, class II: fbaA (AVENP_0523).
Step 8: D-Fructose 1,6-bisphosphate <=> D-Fructose 6-phosphate. D-Fructose 1,6-bisphosphate + H2O <=> D-Fructose 6-phosphate + Orthophosphate (R00762, EC 3.1.3.11). Catalysed by fructose-1,6-bisphosphatase I: fbp (AVENP_1598).

Reaction sequence 9:
Step 1: GTP <=> Formamidopyrimidine nucleoside triphosphate. GTP + H2O <=> Formamidopyrimidine nucleoside triphosphate (R00428, EC 3.5.4.16). Catalysed by GTP cyclohydrolase IA: folE (AVENP_2302); GTP cyclohydrolase I: AVENP_2591.
Step 2: Formamidopyrimidine nucleoside triphosphate <=> 2,5-Diaminopyrimidine nucleoside triphosphate. Formamidopyrimidine nucleoside triphosphate + H2O <=> 2,5-Diaminopyrimidine nucleoside triphosphate + Formate (R05046, EC 3.5.4.16). Catalysed by GTP cyclohydrolase IA: folE; GTP cyclohydrolase I: AVENP_2591.
Step 3: 2,5-Diaminopyrimidine nucleoside triphosphate <=> 2,5-Diamino-6-(5'-triphosphoryl-3',4'-trihydroxy-2'-oxopentyl)-amino-4-oxopyrimidine (R05048, EC 3.5.4.16). Catalysed by GTP cyclohydrolase IA: folE; GTP cyclohydrolase I: AVENP_2591.
Step 4: 2,5-Diamino-6-(5'-triphosphoryl-3',4'-trihydroxy-2'-oxopentyl)-amino-4-oxopyrimidine <=> 7,8-Dihydroneopterin 3'-triphosphate. 7,8-Dihydroneopterin 3'-triphosphate + H2O <=> 2,5-Diamino-6-(5'-triphosphoryl-3',4'-trihydroxy-2'-oxopentyl)-amino-4-oxopyrimidine (R04639, EC 3.5.4.16). Catalysed by GTP cyclohydrolase IA: folE; GTP cyclohydrolase I: AVENP_2591.
Step 5: 7,8-Dihydroneopterin 3'-triphosphate <=> 6-Carboxy-5,6,7,8-tetrahydropterin. 7,8-Dihydroneopterin 3'-triphosphate + H2O <=> 6-Carboxy-5,6,7,8-tetrahydropterin + Acetaldehyde + Triphosphate (R09959, EC 4.1.2.50). Catalysed by 6-pyruvoyltetrahydropterin/6-carboxytetrahydropterin synthase: AVENP_0625, queD (AVENP_2736).
Step 6: 6-Carboxy-5,6,7,8-tetrahydropterin <=> 7-Carboxy-7-carbaguanine. 6-Carboxy-5,6,7,8-tetrahydropterin <=> 7-Carboxy-7-carbaguanine + Ammonia (R10002, EC 4.3.99.3). Catalysed by 7-carboxy-7-deazaguanine synthase: queE (AVENP_2737).
Step 7: 7-Carboxy-7-carbaguanine <=> 7-Cyano-7-carbaguanine. 2 ATP + Ammonia + 7-Carboxy-7-carbaguanine <=> 2 AMP + 2 Diphosphate + 7-Cyano-7-carbaguanine (R09978, EC 6.3.4.20). Catalysed by 7-cyano-7-deazaguanine synthase: queC (AVENP_2735).
Step 8: 7-Cyano-7-carbaguanine <=> 7-Aminomethyl-7-carbaguanine. 7-Aminomethyl-7-carbaguanine + 2 NADP+ <=> 7-Cyano-7-carbaguanine + 2 NADPH + 2 H+ (R07605, EC 1.7.1.13). Catalysed by 7-cyano-7-deazaguanine reductase: queF (AVENP_0005).

Reaction sequence 10:
Step 1: Phosphoenolpyruvate + D-Erythrose 4-phosphate <=> 2-Dehydro-3-deoxy-D-arabino-heptonate 7-phosphate. Phosphoenolpyruvate + D-Erythrose 4-phosphate + H2O <=> 2-Dehydro-3-deoxy-D-arabino-heptonate 7-phosphate + Orthophosphate (R01826, EC 2.5.1.54). Catalysed by 3-deoxy-7-phosphoheptulonate synthase: aroG (AVENP_0362).
Step 2: 2-Dehydro-3-deoxy-D-arabino-heptonate 7-phosphate <=> 3-Dehydroquinate. 2-Dehydro-3-deoxy-D-arabino-heptonate 7-phosphate <=> 3-Dehydroquinate + Orthophosphate (R03083, EC 4.2.3.4). Catalysed by 3-dehydroquinate synthase: aroB (AVENP_1401).
Step 3: 3-Dehydroquinate <=> 3-Dehydroshikimate. 3-Dehydroquinate <=> 3-Dehydroshikimate + H2O (R03084, EC 4.2.1.10). Catalysed by 3-dehydroquinate dehydratase II: aroD (AVENP_0738).
Step 4: 3-Dehydroshikimate <=> Shikimate. Shikimate + NADP+ <=> 3-Dehydroshikimate + NADPH + H+ (R02413, EC 1.1.1.25). Catalysed by shikimate dehydrogenase: aroE (AVENP_1710).
Step 5: Shikimate <=> Shikimate 3-phosphate. ATP + Shikimate <=> ADP + Shikimate 3-phosphate (R02412, EC 2.7.1.71). Catalysed by shikimate kinase: aroK (AVENP_0553).
Step 6: Shikimate 3-phosphate <=> 5-O-(1-Carboxyvinyl)-3-phosphoshikimate. Phosphoenolpyruvate + Shikimate 3-phosphate <=> Orthophosphate + 5-O-(1-Carboxyvinyl)-3-phosphoshikimate (R03460, EC 2.5.1.19). Catalysed by 3-phosphoshikimate 1-carboxyvinyltransferase: aroA (AVENP_2745).

The pathway described above: Metabolic pathways - Arcobacter venerupis
KEGG pathway avp01100
Class: Pathway map
